Inositol phosphate metabolism in Salmonella enterica subsp enterica serovar Enteritidis str 648901 16 16
Subsystem of AGORA2 Salmonella enterica subsp enterica serovar Enteritidis str 648901 16 16, a genome-scale metabolic model of Salmonella enterica subsp enterica serovar Enteritidis str 648901 16 16, version 2.01. It holds 12 reactions and 13 genes.

reaction | equation | compartment | EC | gene rule | PMID
DKDID2: D-2,3-Dikety 4-deoxy-epi-inisitol dehydratase | D-2,3-Diketo 4-deoxy-epi-inositol + H2O => 5-Deoxy glucuronic acid + H+ | cytosol | 3.7.1.22 | SEEE1616_RS33025 | -
HMR_6549: 1-Phosphatidyl-1D-Myo-Inositol-3, 4-Bisphosphate 4-Phosphohydrolase | H2O + 1-phosphatidyl-1D-myo-inositol 3,4-bisphosphate(5-) => 1-phosphatidyl-1D-myo-inositol 3-phosphate(3-) + phosphate | cytosol | 3.1.3.66 | SEEE1616_RS45390 | -
HMR_6550: Phosphatidylinositol-3, 4, 5-Trisphosphate 3-Phosphatase | H2O + 1-phosphatidyl-1D-myo-inositol 3,4-bisphosphate(5-) => 1-phosphatidyl-1D-myo-inositol 4-phosphate(3-) + phosphate | cytosol | 3.1.3.67 | WP_000106848.1 | -
PMIPPT: ATP:1-phosphatidyl-1D-myo-inositol-4-phosphate 5-phosphotransferase | ATP + 1-phosphatidyl-1D-myo-inositol 4-phosphate(3-) <=> ADP + H+ + phosphatidylinositol 4,5-bisphosphate | cytosol | - | WP_000818621.1 or WP_000983569.1 | -
PITPPH: Phosphatidylinositol-3,4,5-trisphosphate 3-phosphohydrolase | H2O + 1-phosphatidyl-1D-myo-inositol 3,4,5-trisphosphate(7-) <=> phosphatidylinositol 4,5-bisphosphate + phosphate | cytosol | - | WP_000948786.1 | -
MI13PP: Inositol-1, 3-Bisphosphate 3-Phosphatase | H2O + 1D-myo-Inositol 1,3-bisphosphate => 1D-myo-inositol 1-phosphate(2-) + phosphate | cytosol | 3.1.3.64 | WP_000106848.1 | -
MI1PP: Myo-Inositol 1-Phosphatase | H2O + 1D-myo-inositol 1-phosphate(2-) => myo-inositol + phosphate | cytosol | 3.1.3.25 | SEEE1616_RS27640 | -
MI145PK: Inositol-1, 4, 5-Trisphosphate 3-Kinase | ATP + 1D-myo-inositol 1,4,5-trisphosphate(6-) => ADP + H+ + 1D-myo-inositol 1,3,4,5-tetrakisphosphate(8-) | cytosol | - | SEEE1616_RS38360 or WP_000561676.1 | -
MI34PP: Inositol-3, 4-Bisphosphate 4-Phosphatase | H2O + 1D-myo-Inositol 3,4-bisphosphate => 1D-myo-inositol 3-phosphate(2-) + phosphate | cytosol | 3.1.3.66 | SEEE1616_RS45390 | -
MI3PP: Myo-Inositol 3-Phosphatase | H2O + 1D-myo-inositol 3-phosphate(2-) => myo-inositol + phosphate | cytosol | 3.1.3.25 | SEEE1616_RS27640 | -
MI4PP: Myo-Inositol 4-Phosphatase | H2O + 1D-myo-inositol 4-phosphate(2-) => myo-inositol + phosphate | cytosol | 3.1.3.25 | SEEE1616_RS27640 | -
MINOHPPH: myo-Inositol-hexakisphosphate 6-phosphohydrolase | H2O + myo-inositol hexakisphosphate(12-) <=> myo-inositol 1,3,4,5,6-pentakisphosphate(10-) + phosphate | cytosol | - | WP_001132983.1 or SEEE1616_RS41260 or SEEE1616_RS37930 or SEEE1616_RS48620 | -

Genes: SEEE1616_RS33025, SEEE1616_RS45390, WP_000106848.1, SEEE1616_RS38360, WP_000561676.1, SEEE1616_RS27640, WP_001132983.1, SEEE1616_RS41260, SEEE1616_RS37930, SEEE1616_RS48620, WP_000948786.1, WP_000818621.1, WP_000983569.1